Phenylalanine, tyrosine and tryptophan biosynthesis in an organism or community that the file does not name
Subsystem of Model Exported from COBRA Toolbox (duartetorreserick/Genome-scale_metabolic_reconstruction), a genome-scale metabolic model of an organism or community that the file does not name. It holds 3 reactions and 4 genes.
The model file names no subsystems; reactions are grouped by the subsystem or pathway that their identifiers have in BiGG, VMH, KEGG or MetaCyc, so a group may be only a fragment of its pathway.

- 3-deoxy-D-arabino-heptulosonate 7-phosphate => phosphate + 3-dehydroquinate in the cytosol. 3-DEHYDROQUINATE-SYNTHASE-RXN (EC 4.2.3.4), encoded by G_PHVUL.002G106700. Rhea 21969; KEGG R03083.
- 3-dehydroquinate => H2O + 3-dehydroshikimate in the cytosol. 3-DEHYDROQUINATE-DEHYDRATASE-RXN (EC 4.2.1.10), encoded by G_PHVUL.003G035000 or G_PHVUL.002G227400. Rhea 21099; KEGG R03084.
- phosphoenolpyruvate + shikimate 3-phosphate => phosphate + 5-enolpyruvoyl-shikimate 3-phosphate in the cytosol. 2.5.1.19-RXN, encoded by G_PHVUL.010G082200. Rhea 21259; KEGG R03460.

Genes: G_PHVUL.002G106700, G_PHVUL.010G082200, G_PHVUL.003G035000, G_PHVUL.002G227400